# Nucleotide metabolism - Klebsiella pneumoniae CG43
KEGG pathway kpi01232
Organism: Klebsiella pneumoniae CG43 (Prokaryotes > Bacteria > Enterobacteria > Klebsiella)
Derived from the reference map by orthology, which does not show that the pathway is active here.
Class: Pathway map

Deoxyribonucleotide biosynthesis, ADP/GDP/CDP/UDP => dATP/dGTP/dCTP/dUTP (module M00053, complete in this genome)
(1) ADP => dADP. dADP + Thioredoxin disulfide + H2O <=> Thioredoxin + ADP (R02017, EC 1.17.4.1). Catalysed by ribonucleoside-diphosphate reductase alpha chain: D364_13460, D364_15330; ribonucleoside-diphosphate reductase beta chain: D364_13465, D364_15335.
(2) dADP <=> dATP. ATP + dADP <=> ADP + dATP (R01137, EC 2.7.4.6). Catalysed by nucleoside-diphosphate kinase: D364_14630.
(3) New starting compound: GDP => dGDP. dGDP + Thioredoxin disulfide + H2O <=> GDP + Thioredoxin (R02019, EC 1.17.4.1). Catalysed by ribonucleoside-diphosphate reductase alpha chain: D364_13460, D364_15330; ribonucleoside-diphosphate reductase beta chain: D364_13465, D364_15335.
(4) dGDP <=> dGTP. ATP + dGDP <=> ADP + dGTP (R01857, EC 2.7.4.6). Catalysed by nucleoside-diphosphate kinase: D364_14630.
(5) New starting compound: CDP => dCDP. dCDP + Thioredoxin disulfide + H2O <=> Thioredoxin + CDP (R02024, EC 1.17.4.1). Catalysed by ribonucleoside-diphosphate reductase alpha chain: D364_13460, D364_15330; ribonucleoside-diphosphate reductase beta chain: D364_13465, D364_15335.
(6) dCDP <=> dCTP. ATP + dCDP <=> ADP + dCTP (R02326, EC 2.7.4.6). Catalysed by nucleoside-diphosphate kinase: D364_14630.
(7) New starting compound: UDP <=> dUDP. dUDP + Thioredoxin disulfide + H2O <=> Thioredoxin + UDP (R02018, EC 1.17.4.1). Catalysed by ribonucleoside-diphosphate reductase alpha chain: D364_13460, D364_15330; ribonucleoside-diphosphate reductase beta chain: D364_13465, D364_15335.
(8) dUDP <=> dUTP. ATP + dUDP <=> ADP + dUTP (R02331, EC 2.7.4.6). Catalysed by nucleoside-diphosphate kinase: D364_14630.

Pyrimidine deoxyribonucleotide biosynthesis, UDP => dTTP (module M00938, complete in this genome)
(1) UDP <=> dUDP. Reaction R02018 (D364_13460, D364_15330, D364_13465, D364_15335), as in step 7 of module M00053.
(2) dUDP <=> dUTP. Reaction R02331 (D364_14630), as in step 8 of module M00053.
(3) dUTP => dUMP. dUTP + H2O <=> dUMP + Diphosphate (R02100, EC 3.6.1.23). Catalysed by dUTP diphosphatase: D364_20350.
(4) dUMP => dTMP. dUMP + 5,10-Methylenetetrahydrofolate <=> Dihydrofolate + dTMP (R02101, EC 2.1.1.45). Catalysed by thymidylate synthase: D364_16425.
(5) dTMP => dTDP. ATP + dTMP <=> ADP + dTDP (R02094, EC 2.7.4.9). Catalysed by dTMP kinase: D364_05690.
(6) dTDP <=> dTTP. ATP + dTDP <=> ADP + dTTP (R02093, EC 2.7.4.6). Catalysed by nucleoside-diphosphate kinase: D364_14630.

Guanine ribonucleotide biosynthesis, IMP => GDP,GTP (module M00050, complete in this genome)
(1) IMP => Xanthosine 5'-phosphate. IMP + NAD+ + H2O <=> Xanthosine 5'-phosphate + NADH + H+ (R01130, EC 1.1.1.205). Catalysed by IMP dehydrogenase: D364_14445.
(2) Xanthosine 5'-phosphate => GMP. ATP + Xanthosine 5'-phosphate + Ammonia <=> AMP + Diphosphate + GMP (R01230, EC 6.3.5.2). Catalysed by GMP synthase (glutamine-hydrolysing): D364_09130, D364_09315, guaA (D364_14440). Alternatively: ATP + Xanthosine 5'-phosphate + L-Glutamine + H2O <=> AMP + Diphosphate + GMP + L-Glutamate (R01231, EC 6.3.5.2). Catalysed by GMP synthase (glutamine-hydrolysing): D364_09130, D364_09315, guaA.
(3) GMP <=> GDP. ATP + GMP <=> ADP + GDP (R00332, EC 2.7.4.8). Catalysed by guanylate kinase: gmk (D364_20420).
(4) GDP <=> GTP. ATP + GDP <=> ADP + GTP (R00330, EC 2.7.4.6). Catalysed by nucleoside-diphosphate kinase: D364_14630.

Pyrimidine ribonucleotide biosynthesis, UMP => UDP/UTP,CDP/CTP (module M00052, complete in this genome)
(1) UMP <=> UDP. ATP + UMP <=> ADP + UDP (R00158, EC 2.7.4.22). Catalysed by uridylate kinase: D364_00885.
(2) UDP <=> UTP. ATP + UDP <=> ADP + UTP (R00156, EC 2.7.4.6). Catalysed by nucleoside-diphosphate kinase: D364_14630.
(3) UTP => CTP. ATP + UTP + Ammonia <=> ADP + Orthophosphate + CTP (R00571, EC 6.3.4.2). Catalysed by CTP synthase: pyrG (D364_15925). Alternatively: ATP + UTP + L-Glutamine + H2O <=> ADP + Orthophosphate + CTP + L-Glutamate (R00573, EC 6.3.4.2). Catalysed by CTP synthase: pyrG.
(4) CTP <=> CDP. ATP + CDP <=> ADP + CTP (R00570, EC 2.7.4.6). Catalysed by nucleoside-diphosphate kinase: D364_14630.

Adenine ribonucleotide biosynthesis, IMP => ADP,ATP (module M00049, complete in this genome)
(1) IMP => N6-(1,2-Dicarboxyethyl)-AMP. GTP + IMP + L-Aspartate <=> GDP + Orthophosphate + N6-(1,2-Dicarboxyethyl)-AMP (R01135, EC 6.3.4.4). Catalysed by adenylosuccinate synthase: D364_23270.
(2) N6-(1,2-Dicarboxyethyl)-AMP => AMP. N6-(1,2-Dicarboxyethyl)-AMP <=> Fumarate + AMP (R01083, EC 4.3.2.2). Catalysed by adenylosuccinate lyase: D364_05910.
(3) AMP <=> ADP. ATP + AMP <=> 2 ADP (R00127, EC 2.7.4.3). Catalysed by adenylate kinase: adk (D364_02330).
(4) ADP <=> ATP. ATP + NDP <=> ADP + Nucleoside triphosphate (R00331, EC 2.7.4.6). Catalysed by nucleoside-diphosphate kinase: D364_14630.

Adenine ribonucleotide degradation, AMP => Urate (module M00958, partly present)
(1) AMP => IMP. Reaction R00181. No gene is listed for this step.
(2) IMP => Inosine. IMP + H2O <=> Inosine + Orthophosphate (R01126, EC 3.1.3.5, 3.1.3.-). Catalysed by 5'-nucleotidase: D364_03645; 5'/3'-nucleotidase: surE (D364_15835); 5'-nucleotidase / UDP-sugar diphosphatase: ushA (D364_02365); GMP/IMP 5'-nucleotidase: D364_19285.
(3) From the substrate of step 1: AMP => Adenosine. AMP + H2O <=> Adenosine + Orthophosphate (R00183, EC 3.1.3.5). Catalysed by 5'-nucleotidase: D364_03645; 5'/3'-nucleotidase: surE; 5'-nucleotidase / UDP-sugar diphosphatase: ushA.
(4) Adenosine => Inosine. Adenosine + H2O <=> Inosine + Ammonia (R01560, EC 3.5.4.4). Catalysed by adenosine deaminase: D364_10060; purine-nucleoside/S-methyl-5'-thioadenosine phosphorylase / adenosine deaminase: D364_10840, D364_14970.
(5) Inosine <=> Hypoxanthine. Inosine + Orthophosphate <=> Hypoxanthine + alpha-D-Ribose 1-phosphate (R01863, EC 2.4.2.1). Catalysed by purine-nucleoside phosphorylase: deoD (D364_24695); purine-nucleoside/S-methyl-5'-thioadenosine phosphorylase / adenosine deaminase: D364_10840, D364_14970; purine/pyrimidine-nucleoside phosphorylase: D364_01705.
(6) Hypoxanthine => Xanthine. Reaction R01768 or R01769. No gene is listed for this step.
(7) Xanthine => Urate. Reaction R02103 or R02107. No gene is listed for this step.

Guanine ribonucleotide degradation, GMP => Urate (module M00959, partly present)
(1) GMP => Guanosine. GMP + H2O <=> Guanosine + Orthophosphate (R01227, EC 3.1.3.5, 3.1.3.-). Catalysed by 5'-nucleotidase: D364_03645; 5'/3'-nucleotidase: surE; 5'-nucleotidase / UDP-sugar diphosphatase: ushA; GMP/IMP 5'-nucleotidase: D364_19285.
(2) Guanosine <=> Guanine. Guanosine + Orthophosphate <=> Guanine + alpha-D-Ribose 1-phosphate (R02147, EC 2.4.2.1). Catalysed by purine-nucleoside phosphorylase: deoD; purine-nucleoside/S-methyl-5'-thioadenosine phosphorylase / adenosine deaminase: D364_10840, D364_14970; purine/pyrimidine-nucleoside phosphorylase: D364_01705.
(3) Guanine => Xanthine. Guanine + H2O <=> Xanthine + Ammonia (R01676, EC 3.5.4.3). Catalysed by guanine deaminase: D364_09190, D364_13920.
(4) Xanthine => Urate. Reaction R02103 or R02107. No gene is listed for this step.

Further reactions
AMP => Adenine. AMP + H2O <=> Adenine + D-Ribose 5-phosphate (R00182, EC 3.2.2.4). Catalysed by AMP nucleosidase: D364_12440; pyrimidine/purine-5'-nucleotide nucleosidase: D364_15995.
Adenine <=> AMP. AMP + Diphosphate <=> Adenine + 5-Phospho-alpha-D-ribose 1-diphosphate (R00190, EC 2.4.2.7). Catalysed by adenine phosphoribosyltransferase: D364_02305.
Adenine => Hypoxanthine. Adenine + H2O <=> Hypoxanthine + Ammonia (R01244, EC 3.5.4.2). Catalysed by adenine deaminase: D364_13015.
Hypoxanthine => IMP. IMP + Diphosphate <=> Hypoxanthine + 5-Phospho-alpha-D-ribose 1-diphosphate (R01132, EC 2.4.2.8). Catalysed by hypoxanthine phosphoribosyltransferase: D364_00625.
GMP => IMP. IMP + Ammonia + NADP+ <=> GMP + NADPH + H+ (R01134, EC 1.7.1.7). Catalysed by GMP reductase: D364_00490.
dGTP => Deoxyguanosine. dGTP + H2O <=> Deoxyguanosine + Triphosphate (R01856, EC 3.1.5.1). Catalysed by dGTPase: dgt (D364_00840).
dGMP => Deoxyguanosine. dGMP + H2O <=> Deoxyguanosine + Orthophosphate (R01968, EC 3.1.3.5, 3.1.3.89). Catalysed by 5'-nucleotidase: D364_03645; 5'/3'-nucleotidase: surE; 5'-deoxynucleotidase: D364_13660; 5'-nucleotidase / UDP-sugar diphosphatase: ushA.
Deoxyguanosine <=> Guanine. Deoxyguanosine + Orthophosphate <=> Guanine + 2-Deoxy-D-ribose 1-phosphate (R01969, EC 2.4.2.1). Catalysed by purine-nucleoside phosphorylase: deoD.
Guanine => GMP. GMP + Diphosphate <=> Guanine + 5-Phospho-alpha-D-ribose 1-diphosphate (R01229, EC 2.4.2.22, 2.4.2.8). Catalysed by hypoxanthine phosphoribosyltransferase: D364_00625; xanthine phosphoribosyltransferase: D364_01220.
dGMP <=> dGDP. ATP + dGMP <=> ADP + dGDP (R02090, EC 2.7.4.8). Catalysed by guanylate kinase: gmk.
CMP => Cytosine. CMP + H2O <=> Cytosine + D-Ribose 5-phosphate (R00510, EC 3.2.2.10). Catalysed by pyrimidine/purine-5'-nucleotide nucleosidase: D364_15995.
Cytosine => Uracil. Cytosine + H2O <=> Uracil + Ammonia (R00974, EC 3.5.4.1). Catalysed by cytosine/creatinine deaminase: D364_03315, D364_10485, D364_19195.
Uracil => UMP. UMP + Diphosphate <=> Uracil + 5-Phospho-alpha-D-ribose 1-diphosphate (R00966, EC 2.4.2.9). Catalysed by uracil phosphoribosyltransferase: upp (D364_14370).
UMP => Uridine. UMP + H2O <=> Uridine + Orthophosphate (R00963, EC 3.1.3.5, 3.1.3.-). Catalysed by 5'-nucleotidase: D364_03645; 5'/3'-nucleotidase: surE; pyrimidine 5'-nucleotidase: D364_24645; 5'-nucleotidase / UDP-sugar diphosphatase: ushA.
Uridine => UMP. ATP + Uridine <=> ADP + UMP (R00964, EC 2.7.1.48). Catalysed by uridine kinase: D364_12840.
UMP => Uracil. UMP + H2O <=> Uracil + D-Ribose 5-phosphate (R12955, EC 3.2.2.10). Catalysed by pyrimidine/purine-5'-nucleotide nucleosidase: D364_15995.
Uridine => UMP. GTP + Uridine <=> GDP + UMP (R00968, EC 2.7.1.48). Catalysed by uridine kinase: D364_12840.
Uridine => Uracil. Uridine + H2O <=> Uracil + D-Ribose (R01080, EC 3.2.2.3, 3.2.2.8). Catalysed by pyrimidine-specific ribonucleoside hydrolase: rihA (D364_09800); non-specific riboncleoside hydrolase: D364_00115.
Uridine <=> Uracil. Uridine + Orthophosphate <=> Uracil + alpha-D-Ribose 1-phosphate (R01876, EC 2.4.2.2, 2.4.2.3). Catalysed by uridine phosphorylase: D364_22045; purine/pyrimidine-nucleoside phosphorylase: D364_01705.
CMP => Cytidine. CMP + H2O <=> Cytidine + Orthophosphate (R00511, EC 3.1.3.5, 3.1.3.-). Catalysed by 5'-nucleotidase: D364_03645; 5'/3'-nucleotidase: surE; pyrimidine 5'-nucleotidase: D364_24645; 5'-nucleotidase / UDP-sugar diphosphatase: ushA.
Cytidine => CMP. ATP + Cytidine <=> ADP + CMP (R00513, EC 2.7.1.48). Catalysed by uridine kinase: D364_12840.
CMP <=> CDP. ATP + CMP <=> ADP + CDP (R00512, EC 2.7.4.25). Catalysed by CMP/dCMP kinase: cmk (D364_04910).
Cytidine => CMP. GTP + Cytidine <=> GDP + CMP (R00517, EC 2.7.1.48). Catalysed by uridine kinase: D364_12840.
Cytidine => Uridine. Cytidine + H2O <=> Uridine + Ammonia (R01878, EC 3.5.4.5). Catalysed by cytidine deaminase: D364_13160.
Cytidine => Cytosine. Cytidine + H2O <=> Cytosine + D-Ribose (R02137, EC 3.2.2.8). Catalysed by pyrimidine-specific ribonucleoside hydrolase: rihA; non-specific riboncleoside hydrolase: D364_00115.
Cytidine <=> Cytosine. Cytidine + Orthophosphate <=> Cytosine + alpha-D-Ribose 1-phosphate (R02296, EC 2.4.2.2). Catalysed by purine/pyrimidine-nucleoside phosphorylase: D364_01705.
dCTP => dCMP. dCTP + H2O <=> dCMP + Diphosphate (R01668, EC 3.6.1.65). Catalysed by (d)CTP diphosphatase: D364_06280.
dUMP => dUDP. ATP + dUMP <=> ADP + dUDP (R02098, EC 2.7.4.9). Catalysed by dTMP kinase: D364_05690.
dUMP => Deoxyuridine. dUMP + H2O <=> Deoxyuridine + Orthophosphate (R02102, EC 3.1.3.5, 3.1.3.89, 3.1.3.-). Catalysed by 5'-nucleotidase: D364_03645; 5'/3'-nucleotidase: surE; 5'-deoxynucleotidase: D364_13660; pyrimidine 5'-nucleotidase: D364_24645; 5'-nucleotidase / UDP-sugar diphosphatase: ushA.
Deoxyuridine => dUMP. ATP + Deoxyuridine <=> ADP + dUMP (R02099, EC 2.7.1.21). Catalysed by thymidine kinase: D364_11260.
dCMP => Deoxycytidine. dCMP + H2O <=> Deoxycytidine + Orthophosphate (R01664, EC 3.1.3.5, 3.1.3.89, 3.1.3.-). Catalysed by 5'-nucleotidase: D364_03645; 5'/3'-nucleotidase: surE; 5'-deoxynucleotidase: D364_13660; pyrimidine 5'-nucleotidase: D364_24645; 5'-nucleotidase / UDP-sugar diphosphatase: ushA.
dCMP <=> dCDP. ATP + dCMP <=> ADP + dCDP (R01665, EC 2.7.4.25). Catalysed by CMP/dCMP kinase: cmk.
Deoxycytidine => Deoxyuridine. Deoxycytidine + H2O <=> Deoxyuridine + Ammonia (R02485, EC 3.5.4.5). Catalysed by cytidine deaminase: D364_13160.
dCTP => dUTP. dCTP + H2O <=> dUTP + Ammonia (R02325, EC 3.5.4.13). Catalysed by dCTP deaminase: D364_12835.
dTMP => Thymidine. dTMP + H2O <=> Thymidine + Orthophosphate (R01569, EC 3.1.3.5, 3.1.3.89, 3.1.3.-). Catalysed by 5'-nucleotidase: D364_03645; 5'/3'-nucleotidase: surE; 5'-deoxynucleotidase: D364_13660; pyrimidine 5'-nucleotidase: D364_24645; 5'-nucleotidase / UDP-sugar diphosphatase: ushA.
Thymidine => dTMP. ATP + Thymidine <=> ADP + dTMP (R01567, EC 2.7.1.21). Catalysed by thymidine kinase: D364_11260.
dTMP => Thymine. dTMP + H2O <=> Thymine + 2-Deoxy-D-ribose 1-phosphate (R12956, EC 3.2.2.10). Catalysed by pyrimidine/purine-5'-nucleotide nucleosidase: D364_15995.
Thymidine <=> Thymine. Thymidine + Orthophosphate <=> Thymine + 2-Deoxy-D-ribose 1-phosphate (R01570, EC 2.4.2.2, 2.4.2.4). Catalysed by thymidine phosphorylase: D364_24685; purine/pyrimidine-nucleoside phosphorylase: D364_01705.
dTTP => dTMP. dTTP + H2O <=> dTMP + Diphosphate (R11323, EC 3.6.1.9, 3.6.1.-). Catalysed by nucleoside triphosphate diphosphatase: mazG (D364_15930); nucleoside triphosphate pyrophosphatase: D364_18715.
Inosine <=> IMP. ATP + Inosine <=> ADP + IMP (R01131, EC 2.7.1.73). Catalysed by inosine kinase: D364_02340.
Adenosine <=> Adenine. Adenosine + Orthophosphate <=> Adenine + alpha-D-Ribose 1-phosphate (R01561, EC 2.4.2.1). Catalysed by purine-nucleoside phosphorylase: deoD; purine-nucleoside/S-methyl-5'-thioadenosine phosphorylase / adenosine deaminase: D364_10840, D364_14970; purine/pyrimidine-nucleoside phosphorylase: D364_01705.
Xanthine => Xanthosine 5'-phosphate. Xanthosine 5'-phosphate + Diphosphate <=> Xanthine + 5-Phospho-alpha-D-ribose 1-diphosphate (R02142, EC 2.4.2.22, 2.4.2.8). Catalysed by hypoxanthine phosphoribosyltransferase: D364_00625; xanthine phosphoribosyltransferase: D364_01220.
Xanthosine 5'-phosphate => Xanthosine. Xanthosine 5'-phosphate + H2O <=> Xanthosine + Orthophosphate (R02719, EC 3.1.3.5). Catalysed by 5'-nucleotidase: D364_03645; 5'/3'-nucleotidase: surE; 5'-nucleotidase / UDP-sugar diphosphatase: ushA.
Xanthosine <=> Xanthine. Xanthosine + Orthophosphate <=> Xanthine + alpha-D-Ribose 1-phosphate (R02297, EC 2.4.2.1). Catalysed by purine-nucleoside phosphorylase: deoD; purine/pyrimidine-nucleoside phosphorylase: D364_01705.
ATP => AMP. ATP + H2O <=> AMP + Diphosphate (R00087, EC 3.6.1.9). Catalysed by nucleoside triphosphate diphosphatase: mazG.
ATP => dATP. ATP + Formate <=> dATP + CO2 + H2O (R11634, EC 1.1.98.6). Catalysed by ribonucleoside-triphosphate reductase (formate): D364_23625.
GTP => GMP. GTP + H2O <=> GMP + Diphosphate (R00426, EC 3.6.1.9). Catalysed by nucleoside triphosphate diphosphatase: mazG.
GTP => dGTP. GTP + Formate <=> dGTP + CO2 + H2O (R11633, EC 1.1.98.6). Catalysed by ribonucleoside-triphosphate reductase (formate): D364_23625.
UTP => UMP. UTP + H2O <=> UMP + Diphosphate (R00662, EC 3.6.1.9, 3.6.1.-). Catalysed by nucleoside triphosphate diphosphatase: mazG; nucleoside triphosphate pyrophosphatase: D364_18715; UTP pyrophosphatase: D364_18105.
UTP => dUTP. UTP + Formate <=> dUTP + CO2 + H2O (R11635, EC 1.1.98.6). Catalysed by ribonucleoside-triphosphate reductase (formate): D364_23625.
CTP => CMP. CTP + H2O <=> CMP + Diphosphate (R00515, EC 3.6.1.65, 3.6.1.9, 3.6.1.-). Catalysed by nucleoside triphosphate diphosphatase: mazG; nucleoside triphosphate pyrophosphatase: D364_18715; (d)CTP diphosphatase: D364_06280.
CTP => dCTP. CTP + Formate <=> dCTP + CO2 + H2O (R11636, EC 1.1.98.6). Catalysed by ribonucleoside-triphosphate reductase (formate): D364_23625.
Guanosine <=> GMP. ATP + Guanosine <=> ADP + GMP (R01228, EC 2.7.1.73). Catalysed by inosine kinase: D364_02340.
XTP => Xanthosine 5'-phosphate. XTP + H2O <=> Xanthosine 5'-phosphate + Diphosphate (R02720, EC 3.6.1.66). Catalysed by XTP/dITP diphosphohydrolase: D364_17445.
dIDP <=> dITP. ATP + dIDP <=> ADP + dITP (R03530, EC 2.7.4.6). Catalysed by nucleoside-diphosphate kinase: D364_14630.
dITP => 2'-Deoxyinosine 5'-phosphate. dITP + H2O <=> 2'-Deoxyinosine 5'-phosphate + Diphosphate (R03531, EC 3.6.1.66). Catalysed by XTP/dITP diphosphohydrolase: D364_17445.
2'-Deoxyinosine 5'-phosphate => Deoxyinosine. 2'-Deoxyinosine 5'-phosphate + H2O <=> Deoxyinosine + Orthophosphate (R12958, EC 3.1.3.5, 3.1.3.89). Catalysed by 5'-nucleotidase: D364_03645; 5'/3'-nucleotidase: surE; 5'-deoxynucleotidase: D364_13660; 5'-nucleotidase / UDP-sugar diphosphatase: ushA.
Deoxyinosine <=> Hypoxanthine. Deoxyinosine + Orthophosphate <=> Hypoxanthine + 2-Deoxy-D-ribose 1-phosphate (R02748, EC 2.4.2.1). Catalysed by purine-nucleoside phosphorylase: deoD.
XTP => XDP. XTP + H2O <=> XDP + Orthophosphate (R12589, EC 3.6.1.73). Catalysed by inosine/xanthosine triphosphatase: yjjX (D364_24740).
ITP => IDP. ITP + H2O <=> IDP + Orthophosphate (R00719, EC 3.6.1.73). Catalysed by inosine/xanthosine triphosphatase: yjjX.
IDP <=> ITP. ATP + IDP <=> ADP + ITP (R00722, EC 2.7.4.6). Catalysed by nucleoside-diphosphate kinase: D364_14630.
dAMP <=> dADP. ATP + dAMP <=> ADP + dADP (R01547, EC 2.7.4.3). Catalysed by adenylate kinase: adk.
dAMP => Deoxyadenosine. dAMP + H2O <=> Deoxyadenosine + Orthophosphate (R02088, EC 3.1.3.5, 3.1.3.89). Catalysed by 5'-nucleotidase: D364_03645; 5'/3'-nucleotidase: surE; 5'-deoxynucleotidase: D364_13660; 5'-nucleotidase / UDP-sugar diphosphatase: ushA.
Deoxyadenosine => Deoxyinosine. Deoxyadenosine + H2O <=> Deoxyinosine + Ammonia (R02556, EC 3.5.4.4). Catalysed by adenosine deaminase: D364_10060.
Deoxyadenosine <=> Adenine. Deoxyadenosine + Orthophosphate <=> Adenine + 2-Deoxy-D-ribose 1-phosphate (R02557, EC 2.4.2.1). Catalysed by purine-nucleoside phosphorylase: deoD.

Modules complete in this genome
Adenine ribonucleotide biosynthesis, IMP => ADP,ATP (M00049)
Guanine ribonucleotide biosynthesis, IMP => GDP,GTP (M00050)
Pyrimidine ribonucleotide biosynthesis, UMP => UDP/UTP,CDP/CTP (M00052)
Deoxyribonucleotide biosynthesis, ADP/GDP/CDP/UDP => dATP/dGTP/dCTP/dUTP (M00053)
Pyrimidine deoxyribonucleotide biosynthesis, UDP => dTTP (M00938)
